One subsystem of Path2Models BMID000000140694, a genome-scale metabolic model of Gemmatimonas aurantiaca (strain T-27 / DSM 14586 / JCM 11422 / NBRC 100505): 18 reactions and 22 genes.
The model assigns no subsystems; reactions are grouped by the KEGG pathway of their KEGG reaction, so a group may be only a fragment of its pathway. Arrows are two-way because the pipeline did not curate directions.

1. ATP:D-fructose-6-phosphate 1-phosphotransferase, EC 2.7.1.11
   H(+) + D-fructofuranose 1,6-bisphosphate(4-) + ADP <=> ATP + beta-D-fructofuranose 6-phosphate(2-)  (intracellular)
   Genes: GAU_2768 or GAU_1456 or MetaCyc_GI3W_2821_MONOMER

2. D-Fructose-1,6-bisphosphate 1-phosphohydrolase, EC 3.1.3.11
   H2O + D-fructofuranose 1,6-bisphosphate(4-) <=> beta-D-fructofuranose 6-phosphate(2-) + phosphate  (intracellular)
   Genes: GAU_1456 or GAU_2768 or MetaCyc_GI3W_1476_MONOMER

3. ATP:D-fructose 6-phosphotransferase, EC 2.7.1.1, 2.7.1.4
   H(+) + ADP + beta-D-fructofuranose 6-phosphate(2-) <=> beta-D-fructofuranose + ATP  (intracellular)
   Genes: GAU_1220

4. diphosphate:D-fructose-6-phosphate 1-phosphotransferase, EC 2.7.1.90
   H(+) + D-fructofuranose 1,6-bisphosphate(4-) + phosphate <=> diphosphate(3-) + beta-D-fructofuranose 6-phosphate(2-)  (intracellular)
   Genes: GAU_1456 or GAU_2768 or MetaCyc_GI3W_2821_MONOMER

5. D-mannose-6-phosphate aldose-ketose-isomerase, EC 5.3.1.8
   beta-D-fructofuranose 6-phosphate(2-) <=> D-mannopyranose 6-phosphate(2-)  (intracellular)
   Genes: MetaCyc_GI3W_3637_MONOMER

6. Protein-N(pai)-phosphohistidine:sugar N(pai)-phosphotransferase, EC 2.7.1.69
   2 H(+) + D-mannopyranose 6-phosphate(2-) + Protein histidine <=> D-mannopyranose + Protein N(pi)-phospho-L-histidine  (intracellular)
   Genes: GAU_1480 or GAU_1481

7. ATP:D-mannose 6-phosphotransferase, EC 2.7.1.1, 2.7.1.7
   H(+) + D-mannopyranose 6-phosphate(2-) + ADP <=> D-mannopyranose + ATP  (intracellular)
   Genes: GAU_1480 or GAU_1481

8. D-mannose 6-phosphate 1,6-phosphomutase, EC 5.4.2.8
   alpha-D-mannose 1-phosphate(2-) <=> D-mannopyranose 6-phosphate(2-)  (intracellular)
   Genes: GAU_1648 or GAU_2428 or MetaCyc_GI3W_1677_MONOMER

9. GTP:alpha-D-mannose-1-phosphate guanylyltransferase, EC 2.7.7.13
   H(+) + GTP + alpha-D-mannose 1-phosphate(2-) <=> diphosphate(3-) + GDP-alpha-D-mannose  (intracellular)
   Genes: GAU_1539 or GAU_3584 or MetaCyc_GI3W_3637_MONOMER or MetaCyc_GI3W_1561_MONOMER

10. GDP-mannose 4,6-hydro-lyase (GDP-4-dehydro-6-deoxy-D-mannose-forming), EC 4.2.1.47
   H2O + GDP-4-dehydro-6-deoxy-alpha-D-mannose(2-) <=> GDP-alpha-D-mannose  (intracellular)
   Genes: GAU_1970 or MetaCyc_GI3W_2006_MONOMER

11. GDP:D-mannose-1-phosphate guanylyltransferase, EC 2.7.7.22
   H(+) + GDP-alpha-D-mannose + phosphate <=> H(+) + GDP(2-) + alpha-D-mannose 1-phosphate(2-)  (intracellular)
   Genes: GAU_1539 or GAU_3584 or MetaCyc_GI3W_3637_MONOMER

12. alpha-D-mannosyl-3-phosphoglycerate phosphohydrolase, EC 3.1.3.70
   2-(alpha-D-mannosyl)-D-glycerate + phosphate <=> 2-(alpha-D-mannosyl)-3-phosphonatoglycerate(3-) + H2O  (intracellular)
   Genes: GAU_0278

13. GDP-6-deoxy-D-mannose:NADP+ 4-oxidoreductase, EC 1.1.1.187, 1.1.1.281
   H(+) + GDP-4-dehydro-6-deoxy-alpha-D-mannose(2-) + NADPH <=> GDP-6-deoxy-alpha-D-mannose + NADP(+)  (intracellular)
   Genes: MetaCyc_GI3W_2005_MONOMER

14. D-fructose-1,6-bisphosphate D-glyceraldehyde-3-phosphate-lyase (glycerone-phosphate-forming), EC 4.1.2.13
   D-fructofuranose 1,6-bisphosphate(4-) <=> D-glyceraldehyde 3-phosphate + glycerone phosphate  (intracellular)
   Genes: MetaCyc_GI3W_1119_MONOMER

15. D-glyceraldehyde-3-phosphate aldose-ketose-isomerase, EC 5.3.1.1
   glycerone phosphate <=> D-glyceraldehyde 3-phosphate  (intracellular)
   Genes: GAU_1677 or MetaCyc_GI3W_1706_MONOMER

16. L-Fuculose-1-phosphate lactaldehyde-lyase, EC 4.1.2.17
   (S)-lactaldehyde + glycerone phosphate <=> L-fuculose 1-phosphate(2-)  (intracellular)
   Genes: GAU_1517

17. D-Fructose 1-phosphate D-glyceraldehyde-3-phosphate-lyase, EC 4.1.2.13
   D-glyceraldehyde + glycerone phosphate <=> D-fructofuranose 1-phosphate(2-)  (intracellular)
   Genes: MetaCyc_GI3W_1119_MONOMER

18. R02438
   L-rhamnofuranose <=> L-rhamnopyranose  (intracellular)

Subsystem: Fructose and mannose metabolism